D-Glutamine and D-glutamate metabolism in an organism or community that the file does not name
Subsystem of 2014_05_22_model (marichards/methanococcus), a genome-scale metabolic model of an organism or community that the file does not name. It holds 3 reactions.
The model file names no subsystems; reactions are grouped by the subsystem or pathway that their identifiers have in BiGG, VMH, KEGG or MetaCyc, so a group may be only a fragment of its pathway.

1. UDP-N-acetylmuramate:L-alanine ligase (ADP-forming), EC 6.3.2.8
   L-Alanine + ATP + UDP-MurNAc -> H + Phosphate + ADP + UDP-N-acetylmuramoyl-L-alanine  (cytosol)

2. UDP-N-acetylmuramoyl-L-alanine:D-glutamate ligase(ADP-forming), EC 6.3.2.9
   ATP + UDP-N-acetylmuramoyl-L-alanine + D-Glutamate -> H + Phosphate + ADP + UDP-N-acetylmuramoyl-L-alanyl-D-glutamate  (cytosol)

3. L-Glutamate racemase, EC 5.1.1.3
   L-Glutamate -> D-Glutamate  (cytosol)